Beta oxidation of unsaturated fatty acids (n-9) (mitochondrial) in Homo sapiens
Subsystem of blankName (saracardoso/Metabolic_Models), a genome-scale metabolic model of Homo sapiens. It holds 21 reactions and 14 genes.

1. MAR03218, EC 1.3.8.7, 1.3.8.8, 1.3.8.9, 1.3.99.-
   (13Z)-docosenoyl-CoA + FAD -> FADH2 + trans,cis-2,13-docosadienoyl-CoA  (mitochondria)
   Genes: ACADVL or ACADL or ACADM or ACAD9

2. MAR03219, EC 4.2.1.17
   H2O + trans,cis-2,13-docosadienoyl-CoA -> 3(S)-hydroxy-13-cis-docosenoyl-CoA  (mitochondria)
   Genes: HADHA and EHHADH and ECHS1

3. MAR03220, EC 1.1.1.35, 1.1.1.211
   3(S)-hydroxy-13-cis-docosenoyl-CoA + NAD+ -> 3-oxo-13cis-docosenoyl-CoA + H+ + NADH  (mitochondria)
   Genes: HSD17B10 and HADHA and HADH

4. MAR03221, EC 2.3.1.16, 1.1.1.211
   3-oxo-13cis-docosenoyl-CoA + CoA -> (11Z)-eicosenoyl-CoA + acetyl-CoA  (mitochondria)
   Genes: HADHA and HADHB and ACAA2

5. MAR03222, EC 1.3.8.7, 1.3.8.8, 1.3.8.9, 1.3.99.-
   (11Z)-eicosenoyl-CoA + FAD -> FADH2 + trans,cis-2,11-eicosadienoyl-CoA  (mitochondria)
   Genes: ACADVL or ACADL or ACADM or ACAD9

6. MAR03223, EC 4.2.1.17
   H2O + trans,cis-2,11-eicosadienoyl-CoA -> 3(S)-hydroxy-11-cis-eicosenoyl-CoA  (mitochondria)
   Genes: HADHA and EHHADH and ECHS1

7. MAR03224, EC 1.1.1.35, 1.1.1.211
   3(S)-hydroxy-11-cis-eicosenoyl-CoA + NAD+ -> 3-oxo-11-cis-eicosenoyl-CoA + H+ + NADH  (mitochondria)
   Genes: HSD17B10 and HADHA and HADH

8. MAR03225, EC 2.3.1.16, 1.1.1.211
   3-oxo-11-cis-eicosenoyl-CoA + CoA -> acetyl-CoA + oleoyl-CoA  (mitochondria)
   Genes: HADHA and HADHB and ACAA2

9. MAR03226, EC 1.3.8.7, 1.3.8.8, 1.3.8.9, 1.3.99.-
   FAD + oleoyl-CoA -> FADH2 + trans,cis-octadeca-2,9-dienoyl-CoA  (mitochondria)
   Genes: ACADVL or ACADL or ACADM or ACAD9

10. MAR03227, EC 4.2.1.17
   H2O + trans,cis-octadeca-2,9-dienoyl-CoA -> (S)-3-hydroxyoleyleoyl-CoA  (mitochondria)
   Genes: HADHA and EHHADH and ECHS1

11. MAR03228, EC 1.1.1.35, 1.1.1.211
   (S)-3-hydroxyoleyleoyl-CoA + NAD+ -> 3-oxooleoyl-CoA + H+ + NADH  (mitochondria)
   Genes: HSD17B10 and HADHA and HADH

12. MAR03229, EC 2.3.1.16, 1.1.1.211
   3-oxooleoyl-CoA + CoA -> 7-hexadecenoyl-CoA + acetyl-CoA  (mitochondria)
   Genes: HADHA and HADHB and ACAA2

13. MAR03230, EC 1.3.8.7, 1.3.8.8, 1.3.8.9, 1.3.99.-
   7-hexadecenoyl-CoA + FAD -> FADH2 + trans,cis-hexadeca-2,7-dienoyl-CoA  (mitochondria)
   Genes: ACADVL or ACADL or ACADM or ACAD9
   Evidence: PMID 1047780, 8973539, 11135616

14. MAR03231, EC 4.2.1.17
   H2O + trans,cis-hexadeca-2,7-dienoyl-CoA -> (S)-3-hydroxy-7-hexadecenoyl-CoA  (mitochondria)
   Genes: HADHA and EHHADH and ECHS1
   Evidence: PMID 9920399, 10407780, 9568246, 7923814

15. MAR03232, EC 1.1.1.35, 1.1.1.211
   (S)-3-hydroxy-7-hexadecenoyl-CoA + NAD+ -> 3-oxo-7-hexadecenoyl-CoA + H+ + NADH  (mitochondria)
   Genes: HSD17B10 and HADHA and HADH
   Evidence: PMID 7923814, 8319713, 11427448, 9920399

16. MAR03233, EC 2.3.1.16, 1.1.1.211
   3-oxo-7-hexadecenoyl-CoA + CoA -> 5-tetradecenoyl-CoA + acetyl-CoA  (mitochondria)
   Genes: HADHA and HADHB and ACAA2
   Evidence: PMID 7923814, 9920399, 9568246

17. MAR03234, EC 1.3.8.7, 1.3.8.8, 1.3.8.9, 1.3.99.-
   5-tetradecenoyl-CoA + FAD -> FADH2 + trans,cis-myristo-2,5-dienoyl-CoA  (mitochondria)
   Genes: ACADVL or ACADL or ACADM or ACAD9
   Evidence: PMID 1047780, 8973539, 11135616

18. MAR03235, EC 4.2.1.17
   H2O + trans,cis-myristo-2,5-dienoyl-CoA -> cis-(3S)-hydroxytetradec-5-enoyl-CoA  (mitochondria)
   Genes: HADHA and EHHADH and ECHS1
   Evidence: PMID 9568246, 7923814, 9920399, 10407780

19. MAR03236, EC 1.1.1.35, 1.1.1.211
   cis-(3S)-hydroxytetradec-5-enoyl-CoA + NAD+ -> 3-oxomyrist-5-enoyl-CoA + H+ + NADH  (mitochondria)
   Genes: HSD17B10 and HADHA and HADH
   Evidence: PMID 8319713, 11427448, 9920399, 7923814

20. MAR03237, EC 2.3.1.16, 1.1.1.211
   3-oxomyrist-5-enoyl-CoA + CoA -> (3Z)-dodecenoyl-CoA + acetyl-CoA  (mitochondria)
   Genes: HADHA and HADHB and ACAA2
   Evidence: PMID 9920399, 9568246, 7923814

21. MAR03239, EC 5.3.3.8, 5.3.3.-
   (2E)-dodecenoyl-CoA <-> (3Z)-dodecenoyl-CoA  (mitochondria)
   Genes: ECH1 or ECI1 or ECI2
   Evidence: PMID 8486162
   Rhea 23719, 23716; KEGG R04100; MetaNetX MNXR97183

Genes: ACADVL, ACADL, ACADM, ACAD9, HADHA, EHHADH, ECHS1, HSD17B10, HADH, HADHB, ACAA2, ECH1, ECI1, ECI2